2702.149 (emmamglass/bacterialvaginosis_interactions): Glycolysis / Gluconeogenesis
Organism: Gardnerella vaginalis
18 reactions and 30 genes.
The model file names no subsystems; reactions are grouped by the subsystem or pathway that their identifiers have in BiGG, VMH, KEGG or MetaCyc, so a group may be only a fragment of its pathway.
Gene identifiers with a prefix, such as gvg:HMPREF0421_20538, appear to be sequence matches in KEGG and can belong to other species.

- 3-Phosphoglycerate ⇌ 2-Phospho-D-glycerate in the cytosol. 2-Phospho-D-glycerate 2,3-phosphomutase (EC 5.4.2.1, 5.4.2.11, 5.4.2.12), encoded by gvg:HMPREF0421_20538 or mib:UY43_C0001G0586 or bcho:BcFMB_06125 or ccz:CCALI_02366 or bths:CNY62_11350.
- 2-Phospho-D-glycerate ⇌ H2O + Phosphoenolpyruvate in the cytosol. 14-3-2-protein (EC 4.2.1.11), encoded by gvg:HMPREF0421_20718.
- ADP + Phosphoenolpyruvate + H+ ⇌ ATP + Pyruvate in the cytosol. ATP:pyruvate 2-O-phosphotransferase (EC 2.7.1.40), encoded by gvg:HMPREF0421_20976.
- L-Lactate + NAD ⇌ Pyruvate + NADH + H+ in the cytosol. (S)-Lactate:NAD+ oxidoreductase (EC 1.1.1.27), encoded by gvg:HMPREF0421_20527 or gvh:HMPREF9231_0845.
- Pyruvate + TPP + H+ → CO2 + 2-Hydroxyethyl-ThPP in the cytosol. pyruvate dehydrogenase E1 component alpha subunit (EC 1.2.4.1, 2.2.1.6, 4.1.1.1), encoded by gvg:HMPREF0421_20896.
- D-Glucose ⇌ beta-D-Glucose in the cytosol. Aldose 1-epimerase (EC 5.1.3.3), encoded by gvg:HMPREF0421_21170.
- ATP + beta-D-Glucose ⇌ ADP + H+ + beta-D-Glucose 6-phosphate in the cytosol. Glucokinase (EC 2.7.1.1, 2.7.1.2), encoded by tto:Thethe_01622 or pmo:Pmob_0855 or gvg:HMPREF0421_20897 or gvh:HMPREF9231_0053 or art:Arth_0580 or cazo:G3A45_06055.
- D-glucose-6-phosphate ⇌ beta-D-Glucose 6-phosphate in the cytosol. Glucose-6-Phosphate Isomerase (EC 5.1.3.15, 5.3.1.9), encoded by vei:Veis_4222 or gvh:HMPREF9231_0314.
- beta-D-Glucose 6-phosphate ⇌ D-fructose-6-phosphate in the cytosol. Glucose-6-Phosphate Isomerase (EC 5.3.1.9), encoded by vei:Veis_4222 or gvh:HMPREF9231_0314.
- H2O + Glucose-1-phosphate → Phosphate + ALPHA-D-GLUCOSE in the cytosol. Alpha-D-Glucose-1-Phosphate Phosphohydrolase (EC 3.1.3.10), encoded by gvh:HMPREF9231_1023.
- ATP + ALPHA-D-GLUCOSE ⇌ 6-O-phosphonato-alpha-D-glucopyranose + ADP + H+ in the cytosol. ATP:alpha-D-glucose 6-phosphotransferase (EC 2.7.1.1, 2.7.1.2), encoded by tto:Thethe_01622 or pmo:Pmob_0855 or gvg:HMPREF0421_20897 or gvh:HMPREF9231_0053 or art:Arth_0580 or cazo:G3A45_06055.
- 6-O-phosphonato-alpha-D-glucopyranose ⇌ 6-O-phosphonato-beta-D-fructofuranose in the cytosol. RXN-6182 (EC 5.3.1.9), encoded by vei:Veis_4222 or gvh:HMPREF9231_0314.
- Glucose-1-phosphate ⇌ D-glucose-6-phosphate in the cytosol. Phosphoglucomutase (EC 5.4.2.2, 5.4.2.5), encoded by stur:STURON_00823 or gvh:HMPREF9231_1168.
- Ethanol + NAD ⇌ NADH + H+ + Acetaldehyde in the cytosol. ALCOHOL-DEHYDROG-RXN (EC 1.1.1.1, 1.1.1.71), encoded by gvg:HMPREF0421_20841 or gvg:HMPREF0421_21285.
- ATP + 3-Phosphoglycerate ⇌ 1,3-Bisphospho-D-glycerate + ADP in the cytosol. 3-PGK (EC 2.7.2.3), encoded by dsd:GD606_04755 or gvg:HMPREF0421_20767.
- NAD + Phosphate + Glyceraldehyde3-phosphate ⇌ NADH + H+ + 1,3-Bisphospho-D-glycerate in the cytosol. 3-phosphoglyceraldehyde dehydrogenase (EC 1.2.1.12, 1.2.1.59), encoded by gvg:HMPREF0421_21168.
- 1,6-di-O-phosphonato-beta-D-fructofuranose ⇌ Glycerone-phosphate + Glyceraldehyde3-phosphate in the cytosol. 1,6-Diphosphofructose aldolase (EC 4.1.2.13), encoded by gvg:HMPREF0421_20056.
- Glyceraldehyde3-phosphate ⇌ Glycerone-phosphate in the cytosol. Triosephosphate Isomerase (EC 5.3.1.1), encoded by gvg:HMPREF0421_20768 or tgy:X802_05030.